Carbon metabolism - Arachidicoccus soli
KEGG pathway ark01200
Organism: Arachidicoccus soli (Prokaryotes > Bacteria > Bacteroidota > Arachidicoccus)
The steps and any description are KEGG's general ones. This genome's genes are matched to them by orthology.
Class: Pathway map

Pentose phosphate pathway (Pentose phosphate cycle) (module M00004, complete in this genome)
1. beta-D-Glucose 6-phosphate => D-Glucono-1,5-lactone 6-phosphate. beta-D-Glucose 6-phosphate + NADP+ <=> D-Glucono-1,5-lactone 6-phosphate + NADPH + H+ (R02736, EC 1.1.1.363, 1.1.1.49). Catalysed by glucose-6-phosphate 1-dehydrogenase: zwf (D6B99_02815). Alternatively: beta-D-Glucose 6-phosphate + NAD+ <=> D-Glucono-1,5-lactone 6-phosphate + NADH + H+ (R10907, EC 1.1.1.363). Catalysed by glucose-6-phosphate 1-dehydrogenase: zwf.
2. D-Glucono-1,5-lactone 6-phosphate => 6-Phospho-D-gluconate. D-Glucono-1,5-lactone 6-phosphate + H2O <=> 6-Phospho-D-gluconate (R02035, EC 3.1.1.31). Catalysed by 6-phosphogluconolactonase: pgl (D6B99_02820); 6-phosphogluconolactonase: D6B99_14400.
3. 6-Phospho-D-gluconate => D-Ribulose 5-phosphate. 6-Phospho-D-gluconate + NADP+ <=> D-Ribulose 5-phosphate + CO2 + NADPH + H+ (R01528, EC 1.1.1.44). Catalysed by 6-phosphogluconate dehydrogenase: gndA (D6B99_02810). Alternatively: 6-Phospho-D-gluconate + NAD+ <=> D-Ribulose 5-phosphate + CO2 + NADH + H+ (R10221, EC 1.1.1.343). Catalysed by 6-phosphogluconate dehydrogenase: gndA.
4. D-Ribulose 5-phosphate <=> D-Xylulose 5-phosphate (R01529, EC 5.1.3.1). Catalysed by ribulose-phosphate 3-epimerase: D6B99_03135.
5. From the product of step 3: D-Ribulose 5-phosphate <=> D-Ribose 5-phosphate. D-Ribose 5-phosphate <=> D-Ribulose 5-phosphate (R01056, EC 5.3.1.6). Catalysed by ribose 5-phosphate isomerase A: rpiA (D6B99_16565).
6. D-Ribose 5-phosphate + D-Xylulose 5-phosphate <=> Sedoheptulose 7-phosphate + D-Glyceraldehyde 3-phosphate. Sedoheptulose 7-phosphate + D-Glyceraldehyde 3-phosphate <=> D-Ribose 5-phosphate + D-Xylulose 5-phosphate (R01641, EC 2.2.1.1). Catalysed by transketolase: D6B99_00440, D6B99_04210, D6B99_11450, D6B99_11455.
7. Sedoheptulose 7-phosphate + D-Glyceraldehyde 3-phosphate <=> D-Erythrose 4-phosphate + D-Fructose 6-phosphate (R08575, EC 2.2.1.2). Catalysed by transaldolase: fsa (D6B99_04975).
8. D-Erythrose 4-phosphate + D-Xylulose 5-phosphate <=> D-Fructose 6-phosphate + D-Glyceraldehyde 3-phosphate. D-Fructose 6-phosphate + D-Glyceraldehyde 3-phosphate <=> D-Erythrose 4-phosphate + D-Xylulose 5-phosphate (R01067, EC 2.2.1.1). Catalysed by transketolase: D6B99_00440, D6B99_04210, D6B99_11450, D6B99_11455.
9. D-Fructose 6-phosphate <=> alpha-D-Glucose 6-phosphate. alpha-D-Glucose 6-phosphate <=> D-Fructose 6-phosphate (R13199, EC 5.3.1.9). Catalysed by glucose-6-phosphate isomerase: D6B99_09720.
10. alpha-D-Glucose 6-phosphate <=> beta-D-Glucose 6-phosphate (R02739, EC 5.3.1.9). Catalysed by glucose-6-phosphate isomerase: D6B99_09720.

Glycolysis (Embden-Meyerhof pathway), glucose => pyruvate (module M00001, complete in this genome)
1. alpha-D-Glucose => alpha-D-Glucose 6-phosphate. ATP + alpha-D-Glucose <=> ADP + alpha-D-Glucose 6-phosphate (R01786, EC 2.7.1.2). Catalysed by glucokinase: D6B99_01620.
2. alpha-D-Glucose 6-phosphate <=> D-Fructose 6-phosphate. Reaction R13199 (D6B99_09720), as in step 9 of module M00004.
3. D-Fructose 6-phosphate => D-Fructose 1,6-bisphosphate. ATP + D-Fructose 6-phosphate <=> ADP + D-Fructose 1,6-bisphosphate (R00756, EC 2.7.1.11). Catalysed by 6-phosphofructokinase 1: pfkA (D6B99_03670).
4. D-Fructose 1,6-bisphosphate <=> Glycerone phosphate + D-Glyceraldehyde 3-phosphate (R01068, EC 4.1.2.13). Catalysed by fructose-bisphosphate aldolase, class II: fbaA (D6B99_09755); fructose-bisphosphate aldolase, class I: D6B99_04825.
5. Glycerone phosphate <=> D-Glyceraldehyde 3-phosphate. D-Glyceraldehyde 3-phosphate <=> Glycerone phosphate (R01015, EC 5.3.1.1). Catalysed by triosephosphate isomerase (TIM): D6B99_01980.
6. D-Glyceraldehyde 3-phosphate <=> 3-Phospho-D-glyceroyl phosphate. D-Glyceraldehyde 3-phosphate + Orthophosphate + NAD+ <=> 3-Phospho-D-glyceroyl phosphate + NADH + H+ (R01061, EC 1.2.1.12). Catalysed by glyceraldehyde 3-phosphate dehydrogenase (phosphorylating): gap (D6B99_09345), gap (D6B99_16965).
7. 3-Phospho-D-glyceroyl phosphate <=> 3-Phospho-D-glycerate. ATP + 3-Phospho-D-glycerate <=> ADP + 3-Phospho-D-glyceroyl phosphate (R01512, EC 2.7.2.3). Catalysed by phosphoglycerate kinase: D6B99_00455.
8. 3-Phospho-D-glycerate <=> 2-Phospho-D-glycerate. 2-Phospho-D-glycerate <=> 3-Phospho-D-glycerate (R01518, EC 5.4.2.12). Catalysed by 2,3-bisphosphoglycerate-independent phosphoglycerate mutase: D6B99_13590.
9. 2-Phospho-D-glycerate <=> Phosphoenolpyruvate. 2-Phospho-D-glycerate <=> Phosphoenolpyruvate + H2O (R00658, EC 4.2.1.11). Catalysed by enolase 1/2/3: D6B99_09550.
10. Phosphoenolpyruvate => Pyruvate. ATP + Pyruvate <=> ADP + Phosphoenolpyruvate (R00200, EC 2.7.1.40). Catalysed by pyruvate kinase: pyk (D6B99_03675).

Citrate cycle (TCA cycle, Krebs cycle) (module M00009, complete in this genome)
1. Acetyl-CoA + Oxaloacetate <=> Citrate. Citrate + CoA <=> Acetyl-CoA + H2O + Oxaloacetate (R00351, EC 2.3.3.1, 2.3.3.5). Catalysed by citrate synthase: D6B99_16815; 2-methylcitrate synthase: D6B99_01720.
2. Citrate => Isocitrate. Citrate <=> cis-Aconitate + H2O (R01325, EC 4.2.1.3). Catalysed by aconitate hydratase: D6B99_06130. Then: Isocitrate <=> cis-Aconitate + H2O (R01900, EC 4.2.1.3). Catalysed by aconitate hydratase: D6B99_06130. Alternatively: Citrate <=> Isocitrate (R01324, EC 4.2.1.3). Catalysed by aconitate hydratase: D6B99_06130.
3. Isocitrate => 2-Oxoglutarate. Isocitrate + NADP+ <=> Oxalosuccinate + NADPH + H+ (R01899, EC 1.1.1.42). Catalysed by isocitrate dehydrogenase: D6B99_10145, D6B99_13095. Then: Oxalosuccinate <=> 2-Oxoglutarate + CO2 (R00268, EC 1.1.1.42). Catalysed by isocitrate dehydrogenase: D6B99_10145, D6B99_13095. Alternatively: Isocitrate + NADP+ <=> 2-Oxoglutarate + CO2 + NADPH + H+ (R00267, EC 1.1.1.42). Catalysed by isocitrate dehydrogenase: D6B99_10145, D6B99_13095.
4. 2-Oxoglutarate + Enzyme N6-(lipoyl)lysine => [Dihydrolipoyllysine-residue succinyltransferase] S-succinyldihydrolipoyllysine. 2-Oxoglutarate + Thiamin diphosphate <=> 3-Carboxy-1-hydroxypropyl-ThPP + CO2 (R00621, EC 1.2.4.2). Catalysed by 2-oxoglutarate dehydrogenase E1 component: D6B99_02750. Then: 3-Carboxy-1-hydroxypropyl-ThPP + Enzyme N6-(lipoyl)lysine <=> [Dihydrolipoyllysine-residue succinyltransferase] S-succinyldihydrolipoyllysine + Thiamin diphosphate (R03316, EC 1.2.4.2). Catalysed by 2-oxoglutarate dehydrogenase E1 component: D6B99_02750. Alternatively: 2-Oxoglutarate + Enzyme N6-(lipoyl)lysine <=> [Dihydrolipoyllysine-residue succinyltransferase] S-succinyldihydrolipoyllysine + CO2 (R01700, EC 1.2.4.2). Catalysed by 2-oxoglutarate dehydrogenase E1 component: D6B99_02750.
5. [Dihydrolipoyllysine-residue succinyltransferase] S-succinyldihydrolipoyllysine => Succinyl-CoA + Enzyme N6-(dihydrolipoyl)lysine. Succinyl-CoA + Enzyme N6-(dihydrolipoyl)lysine <=> CoA + [Dihydrolipoyllysine-residue succinyltransferase] S-succinyldihydrolipoyllysine (R02570, EC 2.3.1.61). Catalysed by 2-oxoglutarate dehydrogenase E2 component (dihydrolipoamide succinyltransferase): odhB (D6B99_02755), D6B99_08070.
6. Enzyme N6-(dihydrolipoyl)lysine => Enzyme N6-(lipoyl)lysine. Enzyme N6-(dihydrolipoyl)lysine + NAD+ <=> Enzyme N6-(lipoyl)lysine + NADH + H+ (R07618, EC 1.8.1.4). Catalysed by dihydrolipoyl dehydrogenase: lpdA (D6B99_05095).
7. Succinyl-CoA <=> Succinate. ATP + Succinate + CoA <=> ADP + Orthophosphate + Succinyl-CoA (R00405, EC 6.2.1.5). Catalysed by succinyl-CoA synthetase alpha subunit: sucD (D6B99_05735); succinyl-CoA synthetase beta subunit: D6B99_13150.
8. Succinate <=> Fumarate. Quinone + Succinate <=> Hydroquinone + Fumarate (R02164, EC 1.3.5.1). Catalysed by succinate dehydrogenase flavoprotein subunit: D6B99_02830; succinate dehydrogenase iron-sulfur subunit: D6B99_02835; succinate dehydrogenase cytochrome b subunit: D6B99_02825.
9. Fumarate <=> (S)-Malate. (S)-Malate <=> Fumarate + H2O (R01082, EC 4.2.1.2). Catalysed by fumarate hydratase, class II: fumC (D6B99_03805).
10. (S)-Malate => Oxaloacetate. (S)-Malate + Quinone <=> Oxaloacetate + Hydroquinone (R00361, EC 1.1.5.4). Catalysed by malate dehydrogenase (quinone): mqo (D6B99_16605).

Methylcitrate cycle (module M00982, complete in this genome)
1. Oxaloacetate + Propanoyl-CoA <=> 2-Methylcitrate. 2-Methylcitrate + CoA <=> Propanoyl-CoA + Oxaloacetate + H2O (R00931, EC 2.3.3.5). Catalysed by 2-methylcitrate synthase: D6B99_01720.
2. 2-Methylcitrate => 2-Methyl-trans-aconitate. Reaction R11263. No gene is listed for this step.
3. 2-Methyl-trans-aconitate => (Z)-But-2-ene-1,2,3-tricarboxylate. Reaction R11264. No gene is listed for this step.
- Alternative to steps 2-3: 2-Methylcitrate => (Z)-But-2-ene-1,2,3-tricarboxylate. 2-Methylcitrate <=> (Z)-But-2-ene-1,2,3-tricarboxylate + H2O (R04424, EC 4.2.1.79). Catalysed by 2-methylcitrate dehydratase: D6B99_01725.
4. (Z)-But-2-ene-1,2,3-tricarboxylate <=> (2S,3R)-3-Hydroxybutane-1,2,3-tricarboxylate. (2S,3R)-3-Hydroxybutane-1,2,3-tricarboxylate <=> (Z)-But-2-ene-1,2,3-tricarboxylate + H2O (R04425, EC 4.2.1.99). Catalysed by aconitate hydratase A / 2-methylisocitrate dehydratase: D6B99_06130.
5. (2S,3R)-3-Hydroxybutane-1,2,3-tricarboxylate <=> Succinate. (2S,3R)-3-Hydroxybutane-1,2,3-tricarboxylate <=> Pyruvate + Succinate (R00409, EC 4.1.3.30). Catalysed by methylisocitrate lyase: D6B99_01715.
6. Succinate <=> Fumarate. Reaction R02164 (D6B99_02830, D6B99_02835, D6B99_02825), as in step 8 of module M00009.
7. Fumarate <=> (S)-Malate. Reaction R01082 (fumC), as in step 9 of module M00009.
8. (S)-Malate => Oxaloacetate. Reaction R00361 (mqo), as in step 10 of module M00009.

Glycine cleavage system (module M00621, complete in this genome)
1. Glycine + Lipoylprotein <=> [Protein]-S8-aminomethyldihydrolipoyllysine + CO2 (R03425, EC 1.4.4.2). Catalysed by glycine cleavage system P protein (glycine dehydrogenase): gcvP (D6B99_03535).
2. [Protein]-S8-aminomethyldihydrolipoyllysine + Tetrahydrofolate <=> Dihydrolipoylprotein + 5,10-Methylenetetrahydrofolate + Ammonia (R04125, EC 2.1.2.10). Catalysed by glycine cleavage system T protein (aminomethyltransferase): gcvT (D6B99_17095).
3. Dihydrolipoylprotein => Lipoylprotein. Dihydrolipoylprotein + NAD+ <=> Lipoylprotein + NADH + H+ (R03815, EC 1.8.1.4). Catalysed by dihydrolipoyl dehydrogenase: lpdA.
4. From the substrate of step 2: Glycine + Tetrahydrofolate => Ammonia + 5,10-Methylenetetrahydrofolate. Glycine + Tetrahydrofolate + NAD+ <=> 5,10-Methylenetetrahydrofolate + Ammonia + CO2 + NADH + H+ (R01221, EC 1.4.1.27). Catalysed by glycine cleavage system P protein (glycine dehydrogenase): gcvP; dihydrolipoyl dehydrogenase: lpdA; glycine cleavage system T protein (aminomethyltransferase): gcvT; glycine cleavage system H protein: gcvH (D6B99_00210).

Cysteine biosynthesis, serine => cysteine (module M00021, complete in this genome)
1. L-Serine => O-Acetyl-L-serine. L-Serine + Acetyl-CoA <=> O-Acetyl-L-serine + CoA (R00586, EC 2.3.1.30). Catalysed by serine O-acetyltransferase: D6B99_14575.
2. O-Acetyl-L-serine + Hydrogen sulfide => L-Cysteine. O-Acetyl-L-serine + Hydrogen sulfide <=> L-Cysteine + Acetate (R00897, EC 2.5.1.47). Catalysed by cysteine synthase: D6B99_07490.

Reductive pentose phosphate cycle (Calvin cycle) (module M00165, partly present)
1. CO2 + D-Ribulose 1,5-bisphosphate => 3-Phospho-D-glycerate. Reaction R00024. No gene is listed for this step.
2. 3-Phospho-D-glycerate <=> 3-Phospho-D-glyceroyl phosphate. Reaction R01512 (D6B99_00455), as in step 7 of module M00001.
3. 3-Phospho-D-glyceroyl phosphate <=> D-Glyceraldehyde 3-phosphate. Reaction R01061 (gap), as in step 6 of module M00001.
4. D-Glyceraldehyde 3-phosphate <=> Glycerone phosphate. Reaction R01015 (D6B99_01980), as in step 5 of module M00001.
5. D-Glyceraldehyde 3-phosphate + Glycerone phosphate <=> D-Fructose 1,6-bisphosphate. Reaction R01068 (fbaA, D6B99_04825), as in step 4 of module M00001.
6. D-Fructose 1,6-bisphosphate => D-Fructose 6-phosphate. D-Fructose 1,6-bisphosphate + H2O <=> D-Fructose 6-phosphate + Orthophosphate (R00762, EC 3.1.3.11). Catalysed by fructose-1,6-bisphosphatase I: D6B99_16585.
7. D-Fructose 6-phosphate + D-Glyceraldehyde 3-phosphate <=> D-Erythrose 4-phosphate + D-Xylulose 5-phosphate. Reaction R01067 (D6B99_00440, D6B99_04210, D6B99_11450, D6B99_11455), as in step 8 of module M00004.
8. D-Erythrose 4-phosphate + Glycerone phosphate => Sedoheptulose 1,7-bisphosphate. Sedoheptulose 1,7-bisphosphate <=> Glycerone phosphate + D-Erythrose 4-phosphate (R01829, EC 4.1.2.13). Catalysed by fructose-bisphosphate aldolase, class II: fbaA; fructose-bisphosphate aldolase, class I: D6B99_04825.
9. From the product of step 7: D-Erythrose 4-phosphate + D-Fructose 6-phosphate <=> Sedoheptulose 7-phosphate + D-Glyceraldehyde 3-phosphate. Reaction R08575 (fsa), as in step 7 of module M00004.
10. From the product of step 8: Sedoheptulose 1,7-bisphosphate => Sedoheptulose 7-phosphate. Reaction R01845. No gene is listed for this step.
11. Sedoheptulose 7-phosphate + D-Glyceraldehyde 3-phosphate <=> D-Ribose 5-phosphate + D-Xylulose 5-phosphate. Reaction R01641 (D6B99_00440, D6B99_04210, D6B99_11450, D6B99_11455), as in step 6 of module M00004.
12. D-Ribose 5-phosphate <=> D-Ribulose 5-phosphate. Reaction R01056 (rpiA), as in step 5 of module M00004.
13. From the product of step 11: D-Xylulose 5-phosphate <=> D-Ribulose 5-phosphate. Reaction R01529 (D6B99_03135), as in step 4 of module M00004.
14. D-Ribulose 5-phosphate => D-Ribulose 1,5-bisphosphate. Reaction R01523. No gene is listed for this step.

Semi-phosphorylative Entner-Doudoroff pathway, gluconate => glycerate-3P (module M00308, partly present)
1. D-Gluconic acid => 2-Dehydro-3-deoxy-D-gluconate. Reaction R01538. No gene is listed for this step.
2. 2-Dehydro-3-deoxy-D-gluconate => 2-Dehydro-3-deoxy-6-phospho-D-gluconate. ATP + 2-Dehydro-3-deoxy-D-gluconate <=> ADP + 2-Dehydro-3-deoxy-6-phospho-D-gluconate (R01541, EC 2.7.1.45). Catalysed by 2-dehydro-3-deoxygluconokinase: D6B99_03090.
3. 2-Dehydro-3-deoxy-6-phospho-D-gluconate <=> D-Glyceraldehyde 3-phosphate + Pyruvate (R05605, EC 4.1.2.14). Catalysed by 2-dehydro-3-deoxyphosphogluconate aldolase / (4S)-4-hydroxy-2-oxoglutarate aldolase: D6B99_03100.
4. D-Glyceraldehyde 3-phosphate <=> 3-Phospho-D-glyceroyl phosphate. Reaction R01061 (gap), as in step 6 of module M00001.
5. 3-Phospho-D-glyceroyl phosphate <=> 3-Phospho-D-glycerate. Reaction R01512 (D6B99_00455), as in step 7 of module M00001.

Serine biosynthesis, glycerate-3P => serine (module M00020, partly present)
1. 3-Phospho-D-glycerate => 3-Phosphonooxypyruvate. 3-Phospho-D-glycerate + NAD+ <=> 3-Phosphonooxypyruvate + NADH + H+ (R01513, EC 1.1.1.95). Catalysed by D-3-phosphoglycerate dehydrogenase / 2-oxoglutarate reductase: D6B99_04145, D6B99_16650.
2. 3-Phosphonooxypyruvate => O-Phospho-L-serine. O-Phospho-L-serine + 2-Oxoglutarate <=> 3-Phosphonooxypyruvate + L-Glutamate (R04173, EC 2.6.1.52). Catalysed by phosphoserine aminotransferase: serC (D6B99_15105).
3. O-Phospho-L-serine => L-Serine. Reaction R00582. No gene is listed for this step.

C4-dicarboxylic acid cycle, phosphoenolpyruvate carboxykinase type (module M00170, partly present)
1. Phosphoenolpyruvate => Oxaloacetate. Orthophosphate + Oxaloacetate <=> H2O + Phosphoenolpyruvate + CO2 (R00345, EC 4.1.1.31). Catalysed by phosphoenolpyruvate carboxylase: D6B99_05320.
2. Oxaloacetate <=> L-Aspartate. Reaction R00355. No gene is listed for this step.
3. L-Aspartate <=> Oxaloacetate. Reaction R00355. No gene is listed for this step.
4. Oxaloacetate => Phosphoenolpyruvate. ATP + Oxaloacetate <=> ADP + Phosphoenolpyruvate + CO2 (R00341, EC 4.1.1.49). Catalysed by phosphoenolpyruvate carboxykinase (ATP): pckA (D6B99_04140).

Further reactions
- Acetyl-CoA => Malonyl-CoA. ATP + Acetyl-CoA + HCO3- <=> ADP + Orthophosphate + Malonyl-CoA (R00742, EC 6.4.1.2). Catalysed by acetyl-CoA carboxylase, biotin carboxylase subunit: accC (D6B99_02030); acetyl-CoA carboxylase carboxyl transferase subunit alpha: D6B99_05105; acetyl-CoA carboxylase carboxyl transferase subunit beta: D6B99_04250; acetyl-CoA carboxylase biotin carboxyl carrier protein: accB (D6B99_02025).
- 3-Hydroxypropionyl-CoA => Propenoyl-CoA. 3-Hydroxypropionyl-CoA <=> Propenoyl-CoA + H2O (R03045, EC 4.2.1.17). Catalysed by 3-hydroxyacyl-CoA dehydrogenase / enoyl-CoA hydratase / 3-hydroxybutyryl-CoA epimerase: D6B99_01730.
- Crotonoyl-CoA <=> (S)-3-Hydroxybutanoyl-CoA. (S)-3-Hydroxybutanoyl-CoA <=> Crotonoyl-CoA + H2O (R03026, EC 4.2.1.150, 4.2.1.17). Catalysed by short-chain-enoyl-CoA hydratase: D6B99_01710; 3-hydroxyacyl-CoA dehydrogenase / enoyl-CoA hydratase / 3-hydroxybutyryl-CoA epimerase: D6B99_01730.
- (S)-3-Hydroxybutanoyl-CoA <=> Acetoacetyl-CoA. (S)-3-Hydroxybutanoyl-CoA + NAD+ <=> Acetoacetyl-CoA + NADH + H+ (R01975, EC 1.1.1.35). Catalysed by 3-hydroxyacyl-CoA dehydrogenase / enoyl-CoA hydratase / 3-hydroxybutyryl-CoA epimerase: D6B99_01730.
- Acetoacetyl-CoA <=> Acetyl-CoA. 2 Acetyl-CoA <=> CoA + Acetoacetyl-CoA (R00238, EC 2.3.1.9). Catalysed by acetyl-CoA C-acetyltransferase: D6B99_02965.
- Pyruvate => Phosphoenolpyruvate. ATP + Pyruvate + H2O <=> AMP + Phosphoenolpyruvate + Orthophosphate (R00199, EC 2.7.9.2). Catalysed by pyruvate, water dikinase: D6B99_07465.
- Glycine => L-Serine. 5,10-Methylenetetrahydrofolate + Glycine + H2O <=> Tetrahydrofolate + L-Serine (R00945, EC 2.1.2.1). Catalysed by glycine hydroxymethyltransferase: D6B99_14565.
- Coenzyme M 7-mercaptoheptanoylthreonine-phosphate heterodisulfide => Coenzyme B + Coenzyme M. Coenzyme M 7-mercaptoheptanoylthreonine-phosphate heterodisulfide + Dihydromethanophenazine <=> Coenzyme B + Coenzyme M + Methanophenazine (R04540, EC 1.8.98.1). Catalysed by heterodisulfide reductase subunit D: D6B99_09835.
- Acetate => Acetyl-CoA. ATP + Acetate + CoA <=> AMP + Diphosphate + Acetyl-CoA (R00235, EC 6.2.1.1). Catalysed by acetyl-CoA synthetase: acs (D6B99_16000).
- 10-Formyltetrahydrofolate => 5,10-Methenyltetrahydrofolate. 5,10-Methenyltetrahydrofolate + H2O <=> 10-Formyltetrahydrofolate + H+ (R01655, EC 3.5.4.9). Catalysed by methylenetetrahydrofolate dehydrogenase (NADP+) / methenyltetrahydrofolate cyclohydrolase: D6B99_14730.
- 5,10-Methenyltetrahydrofolate => 5,10-Methylenetetrahydrofolate. 5,10-Methylenetetrahydrofolate + NADP+ <=> 5,10-Methenyltetrahydrofolate + NADPH (R01220, EC 1.5.1.5). Catalysed by methylenetetrahydrofolate dehydrogenase (NADP+) / methenyltetrahydrofolate cyclohydrolase: D6B99_14730.
- 5,10-Methylenetetrahydrofolate => 5-Methyltetrahydrofolate. 5-Methyltetrahydrofolate + NAD+ <=> 5,10-Methylenetetrahydrofolate + NADH + H+ (R07168, EC 1.5.1.54). Catalysed by methylenetetrahydrofolate reductase (NADH): D6B99_16880.
- (S)-Malate <=> Pyruvate + CO2. (S)-Malate + NADP+ <=> Pyruvate + CO2 + NADPH + H+ (R00216, EC 1.1.1.40). Catalysed by malate dehydrogenase (oxaloacetate-decarboxylating)(NADP+): D6B99_02630.
- D-Ribose 5-phosphate <=> 5-Phospho-alpha-D-ribose 1-diphosphate. ATP + D-Ribose 5-phosphate <=> AMP + 5-Phospho-alpha-D-ribose 1-diphosphate (R01049, EC 2.7.6.1). Catalysed by ribose-phosphate pyrophosphokinase: D6B99_04640.
- 2-Oxoglutarate <=> L-Glutamate. L-Glutamate + NADP+ + H2O <=> 2-Oxoglutarate + Ammonia + NADPH + H+ (R00248, EC 1.4.1.3). Catalysed by glutamate dehydrogenase (NAD(P)+): D6B99_10345.
- Pyruvate => Acetyl-CoA. Pyruvate + CoA + NAD+ <=> Acetyl-CoA + CO2 + NADH + H+ (R00209, EC 1.2.1.104). Catalysed by pyruvate dehydrogenase E1 component subunit alpha: pdhA (D6B99_04585); pyruvate dehydrogenase E1 component subunit beta: D6B99_10085; dihydrolipoyl dehydrogenase: lpdA; pyruvate dehydrogenase E2 component (dihydrolipoyllysine-residue acetyltransferase): D6B99_13685.
- 2-Oxoglutarate => Succinyl-CoA. 2-Oxoglutarate + CoA + NAD+ <=> Succinyl-CoA + CO2 + NADH + H+ (R08549, EC 1.2.1.105). Catalysed by 2-oxoglutarate dehydrogenase E1 component: D6B99_02750; dihydrolipoyl dehydrogenase: lpdA; 2-oxoglutarate dehydrogenase E2 component (dihydrolipoamide succinyltransferase): odhB, D6B99_08070.
- alpha-D-Glucose 6-phosphate <=> beta-D-Fructose 6-phosphate (R02740, EC 5.3.1.9). Catalysed by glucose-6-phosphate isomerase: D6B99_09720.
- L-Serine => Ammonia + Pyruvate. L-Serine <=> Pyruvate + Ammonia (R00220, EC 4.3.1.17, 4.3.1.19). Catalysed by L-serine dehydratase: D6B99_00195; threonine dehydratase: ilvA (D6B99_03970).
- D-Gluconic acid => 6-Phospho-D-gluconate. ATP + D-Gluconic acid <=> ADP + 6-Phospho-D-gluconate (R01737, EC 2.7.1.12). Catalysed by gluconokinase: D6B99_01470.
- Links beta-D-Glucose and D-Glucono-1,5-lactone. beta-D-Glucose + NAD+ <=> D-Glucono-1,5-lactone + NADH + H+ (R01520, EC 1.1.1.47). Catalysed by glucose 1-dehydrogenase: D6B99_05620.
- Links beta-D-Glucose and D-Glucono-1,5-lactone. beta-D-Glucose + NADP+ <=> D-Glucono-1,5-lactone + NADPH + H+ (R01521, EC 1.1.1.47). Catalysed by glucose 1-dehydrogenase: D6B99_05620.

Modules complete in this genome
- Cysteine biosynthesis, serine => cysteine (M00021)
- Citrate cycle, first carbon oxidation, oxaloacetate => 2-oxoglutarate (M00010)
- Citrate cycle, second carbon oxidation, 2-oxoglutarate => oxaloacetate (M00011)
- Glycolysis, core module involving three-carbon compounds (M00002)
- Pentose phosphate pathway (Pentose phosphate cycle) (M00004)
- PRPP biosynthesis, ribose-5P => PRPP (M00005)
- Pentose phosphate pathway, oxidative phase, glucose-6P => ribulose-5P (M00006)
- Glycolysis (Embden-Meyerhof pathway), glucose => pyruvate (M00001)
- Pentose phosphate pathway, non-oxidative phase, fructose-6P => ribose-5P (M00007)
- Citrate cycle (TCA cycle, Krebs cycle) (M00009)
- Glycine cleavage system (M00621)
- Pyruvate oxidation, pyruvate => acetyl-CoA (M00307)
- Methylcitrate cycle (M00982)
